EMBL GEMs Lactobacillus vaginalis DSM 5837 ATCC 49540: genome-scale metabolic model of Lactobacillus vaginalis DSM 5837 ATCC 49540
Built automatically with CarveMe from the RefSeq genome (Machado et al. 2018, PMID 30192979).

The model has 1035 reactions, 800 metabolites and 372 genes. Metabolites by compartment: cytosol 571, extracellular space 136, periplasm 93.
The model file names no subsystems; reactions are grouped by the subsystem or pathway that their identifiers have in BiGG, VMH, KEGG or MetaCyc, so a group may be only a fragment of its pathway.

Subsystems (reactions, genes):
- Exchange and demand reactions: 136, 0
- Cell Envelope Biosynthesis: 98, 27
- Transport: 76, 55
- Cofactor and Prosthetic Group Biosynthesis: 67, 43
- Glycerophospholipid metabolism: 63, 6
- Transport, Inner Membrane: 61, 21
- Nucleotide Salvage Pathway: 57, 32
- Alternate Carbon Metabolism: 40, 27
- Transport, Outer Membrane Porin: 35, 0
- Transport, extracellular: 35, 15
- Membrane Lipid Metabolism: 28, 10
- Inorganic Ion Transport and Metabolism: 20, 8
- Purine and Pyrimidine Biosynthesis: 19, 16
- Methionine Metabolism: 19, 10
- Glycolysis / Gluconeogenesis: 15, 19
- Reactions with no subsystem: 12, 8
- Threonine and Lysine Metabolism: 12, 13
- Folate Metabolism: 12, 6
- Arginine and proline metabolism: 11, 9
- Amino acids and related molecules: 11, 6
- Cysteine Metabolism: 10, 8
- Pyruvate metabolism: 9, 8
- Nucleotides and nucleic acids: 9, 6
- Membrane Metabolism: 9, 0
- Pentose phosphate pathway: 9, 5
- PHAs Metabolism: 8, 1
- Alanine and Aspartate Metabolism: 7, 8
- Sterol Biosynthesis: 6, 3
- Butanoate metabolism: 5, 2
- Tyrosine metabolism: 4, 0
- Aromatic Compounds Degradation, Toluene Pathway: 4, 2
- Purine metabolism: 4, 2
- Oxidative Phosphorylation: 4, 4
- Glycine and Serine Metabolism: 4, 3
- Vitamins and Cofactor Biosynthesis: 4, 2
- Tyrosine, Tryptophan, and Phenylalanine Metabolism: 4, 3
- Murein Biosynthesis: 4, 2
- Lipopolysaccharide Biosynthesis / Recycling: 4, 0
- Nucleotide Metabolism: 3, 3
- Murein Recycling: 3, 0
- Citric Acid Cycle: 3, 2
- Transport, Outer Membrane: 3, 0
- Energy Metabolism: 3, 0
- Membrane bioenergetics: 3, 4
- Fatty Acid Metabolism: 3, 0
- Glycine, serine, alanine, and threonine metabolism: 3, 2
- Anaplerotic Reactions: 3, 3
- TCA cycle: 2, 1
- Methylglyoxal Metabolism: 2, 3
- Carbohydrates and related molecules: 2, 3
- ATP-driven transport: 2, 4
- Starch and sucrose metabolism: 2, 2
- Aromatic Compound degradation: 2, 1
- Fatty acid synthesis: 2, 0
- Secondary transporters: 2, 0
- Folate biosynthesis: 2, 0
- Polyprenyl Metabolism: 2, 1
- Putative Transporters: 2, 1
- Galactose metabolism: 2, 2
- Glycine, serine and threonine metabolism: 2, 0
- Glutamate metabolism: 2, 2
- Glyoxylate Metabolism: 2, 1
- Glyoxylate and dicarboxylate metabolism: 2, 0
- Mannitol Metabolism: 2, 1
- Sulfur metabolism: 2, 0
- Biomass and maintenance functions: 2, 3
- Respiration: 2, 2
- Pentose and glucuronate interconversions: 2, 0
- Benzoate degradation: 1, 1
- Aminosugars metabolism: 1, 0
- Pyruvate Met: 1, 1
- Nucleotides: 1, 1
- Purine metabolism (De novo): 1, 2
- Glycerolipid metabolism: 1, 1
- Redox Metabolism: 1, 1
- Ubiquinone Biosynthesis: 1, 0
- ARG transport: 1, 1
- Nitrogen metabolism: 1, 1
- Transport, ABC system: 1, 0
- Alternate Carbon and Nitrogen source, Amines and Polyamines Metabolism: 1, 1
- Pyrimidine metabolism: 1, 1
- Phenylacetyl-CoA pathway: 1, 0
- Phosphate and sulfur: 1, 0
- One carbon pool by folate: 1, 0
- Central Metabolism: 1, 0
- Nicotinate and nicotinamide metabolism: 1, 2
- Nitrite metabolism: 1, 1
- Phenylalanine metabolism: 1, 0
- Amino Acid Metabolism: 1, 0
- Propanoate metabolism: 1, 0
- Histidine metabolism: 1, 1
- Calvin cycle/Pentose phosphate pathway: 1, 0
- Carbon fixation: 1, 0
- Fructose and mannose metabolism: 1, 1
- Cofactor Metabolism: 1, 0
- Lipopolysaccharide biosynthesis: 1, 1
- Thiamine metabolism: 1, 0
- Tryptophan metabolism: 1, 2
- Aminosugar metabolism: 1, 1

Biomass reaction Biomass reaction: 0.000215957 10-Formyltetrahydrofolate + 0.497466 L-Alanine + 0.000215957 S-Adenosyl-L-methionine + 0.286451 L-Arginine + 0.233442 L-Asparagine + 0.233442 L-Aspartate + 52.4155 ATP + 0.00504062 Calcium + 0.00504062 Chloride + 0.000557809 Coenzyme A + 9.68419e-05 Co2+ + 0.129292 CTP + 0.000686609 Cu2+ + 0.0886878 L-Cysteine + 0.0253397 DATP + 0.0261638 DCTP + 0.0261638 DGTP + 0.0253397 DTTP + 0.000215957 Flavin adenine dinucleotide oxidized + 0.00650293 Fe2+ + 0.00756142 Fe3+ + 0.254849 L-Glutamine + 0.254849 L-Glutamate + 0.59329 Glycine + 0.208303 GTP + 47.0666 H2O + 0.0917461 L-Histidine + 0.281354 L-Isoleucine + 0.189029 Potassium + 0.436303 L-Leucine + 0.332324 L-Lysine + 0.148832 L-Methionine + 0.00840103 Magnesium + 0.000215957 5,10-Methylenetetrahydrofolate + 0.000669178 Mn2+ + 9.68419e-05 Menaquinol 8 + 0.00177318 Nicotinamide adenine dinucleotide + 0.000432883 Nicotinamide adenine dinucleotide phosphate + 0.179414 L-Phenylalanine + 0.214074 L-Proline + 0.000215957 Pyridoxal 5'-phosphate + 0.000215957 Riboflavin + 0.208977 L-Serine + 0.004201 Sulfate + 0.000215957 5,6,7,8-Tetrahydrofolate + 0.000215957 Thiamine diphosphate + 0.245675 L-Threonine + 0.0550478 L-Tryptophan + 0.133541 L-Tyrosine + 0.0968419 Undecaprenyl-diphospho-N-acetylmuramoyl-(N-acetylglucosamine)-L-ala-D-glu-meso-2,6-diaminopimeloyl-D-ala-D-ala + 0.139553 UTP + 0.409798 L-Valine + 0.000330231 Zinc => 52.2462 ADP + 52.2462 H+ + 52.242 Phosphate + 0.749462 Diphosphate